One subsystem of Pseudomonas putida KT2440 merged with RP_model_1_4 (brsynth/rptools), a genome-scale metabolic model of Pseudomonas putida KT2440: 9 reactions and 11 genes.

1. R5F4CEC96, EC 4.3.2.1
   L-arginine + fumarate <=> 2-(N(omega)-L-arginino)succinate  (cytoplasm)
   Genes: ARLY_PSEPK

2. R7386BAB0, EC 6.3.5.5
   H2O + 2 ATP + L-glutamine + hydrogencarbonate => 2 H(+) + carbamoyl phosphate + 2 ADP + L-glutamate + phosphate  (cytoplasm)
   Genes: CARA_PSEPK and CARB_PSEPK

3. R70ADAFAA, EC 2.1.3.3
   carbamoyl phosphate + L-ornithine <=> H(+) + L-citrulline + phosphate  (cytoplasm)
   Genes: OTCC_PSEPK or OTC_PSEPK

4. R71BD1CCF, EC 6.3.4.5
   L-citrulline + ATP + L-aspartate => H(+) + diphosphate + AMP + 2-(N(omega)-L-arginino)succinate  (cytoplasm)
   Genes: ASSY_PSEPK

5. RA8F9802D, EC 2.6.1.11
   2-acetamido-5-oxopentanoate + L-glutamate <=> 2-oxoglutarate + N(2)-acetyl-L-ornithine  (cytoplasm)
   Genes: ARGD_PSEPK

6. RF718443E, EC 2.3.1.35
   N-acetyl-L-glutamate(2-) + L-ornithine <=> N(2)-acetyl-L-ornithine + L-glutamate  (cytoplasm)
   Genes: ARGJ_PSEPK

7. RC8DE5C28, EC 2.3.1.1
   acetyl-CoA + L-glutamate => H(+) + CoA + N-acetyl-L-glutamate(2-)  (cytoplasm)
   Genes: ARGA_PSEPK or ARGJ_PSEPK

8. RE6ED2E76, EC 2.7.2.8
   ATP + N-acetyl-L-glutamate(2-) => N-acetyl-L-gamma-glutamyl phosphate(3-) + ADP  (cytoplasm)
   Genes: ARGB_PSEPK

9. R81D004DA, EC 1.2.1.38
   2-acetamido-5-oxopentanoate + NADP(+) + phosphate <=> H(+) + N-acetyl-L-gamma-glutamyl phosphate(3-) + NADPH  (cytoplasm)
   Genes: ARGC2_PSEPK

Genes: ARLY_PSEPK, OTCC_PSEPK, OTC_PSEPK, ASSY_PSEPK, CARA_PSEPK, CARB_PSEPK, ARGC2_PSEPK, ARGD_PSEPK, ARGA_PSEPK, ARGJ_PSEPK, ARGB_PSEPK

Subsystem: metacyc:L-arginine biosynthesis II (acetyl cycle)